A KEGG organism pathway
Organism: Brevundimonas vancanneytii (Prokaryotes > Bacteria > Alphaproteobacteria > Brevundimonas) (part 1 of 7)
The steps and any description are KEGG's general ones. This genome's genes are matched to them by orthology.

Reaction sequence 1
(1) Acetyl-[acyl-carrier protein] + Malonyl-[acyl-carrier protein] <=> Acetoacetyl-[acp]. Acetyl-[acyl-carrier protein] + Malonyl-[acyl-carrier protein] <=> Acetoacetyl-[acp] + CO2 + Acyl-carrier protein (R04355, EC 2.3.1.179, 2.3.1.41). Catalysed by 3-oxoacyl-[acyl-carrier-protein] synthase I: fabB (NCTC9239_03427); 3-oxoacyl-[acyl-carrier-protein] synthase II: fabF (NCTC9239_01135).
(2) Acetoacetyl-[acp] <=> (3R)-3-Hydroxybutanoyl-[acyl-carrier protein]. (3R)-3-Hydroxybutanoyl-[acyl-carrier protein] + NADP+ <=> Acetoacetyl-[acp] + NADPH + H+ (R04533, EC 1.1.1.100). Catalysed by 3-oxoacyl-[acyl-carrier protein] reductase: fabG_1 (NCTC9239_00148), hdhA_4 (NCTC9239_00954), fabG_2 (NCTC9239_01133), fabG_5 (NCTC9239_02341), fabG_6 (NCTC9239_02690).
(3) (3R)-3-Hydroxybutanoyl-[acyl-carrier protein] <=> But-2-enoyl-[acyl-carrier protein]. (3R)-3-Hydroxybutanoyl-[acyl-carrier protein] <=> But-2-enoyl-[acyl-carrier protein] + H2O (R04428, EC 4.2.1.59). Catalysed by 3-hydroxyacyl-[acyl-carrier protein] dehydratase / trans-2-decenoyl-[acyl-carrier protein] isomerase: fabA (NCTC9239_03428); 3-hydroxyacyl-[acyl-carrier-protein] dehydratase: fabZ (NCTC9239_01871).
(4) But-2-enoyl-[acyl-carrier protein] <=> Butyryl-[acp]. Butyryl-[acp] + NAD+ <=> But-2-enoyl-[acyl-carrier protein] + NADH + H+ (R04429, EC 1.3.1.9). Catalysed by enoyl-[acyl-carrier protein] reductase I: fabI (NCTC9239_03124). Alternatively: Butyryl-[acp] + NADP+ <=> But-2-enoyl-[acyl-carrier protein] + NADPH + H+ (R04430, EC 1.3.1.10). Catalysed by enoyl-[acyl-carrier protein] reductase I: fabI.
(5) Butyryl-[acp] + Malonyl-[acyl-carrier protein] <=> 3-Oxohexanoyl-[acp]. Butyryl-[acp] + Malonyl-[acyl-carrier protein] <=> 3-Oxohexanoyl-[acp] + CO2 + Acyl-carrier protein (R04952, EC 2.3.1.179, 2.3.1.41). Catalysed by 3-oxoacyl-[acyl-carrier-protein] synthase I: fabB; 3-oxoacyl-[acyl-carrier-protein] synthase II: fabF.
(6) 3-Oxohexanoyl-[acp] <=> (3R)-3-Hydroxyhexanoyl-[acyl-carrier protein]. (3R)-3-Hydroxyhexanoyl-[acyl-carrier protein] + NADP+ <=> 3-Oxohexanoyl-[acp] + NADPH + H+ (R04953, EC 1.1.1.100). Catalysed by 3-oxoacyl-[acyl-carrier protein] reductase: fabG_1, hdhA_4, fabG_2, fabG_5, fabG_6.
(7) (3R)-3-Hydroxyhexanoyl-[acyl-carrier protein] <=> trans-Hex-2-enoyl-[acp]. (3R)-3-Hydroxyhexanoyl-[acyl-carrier protein] <=> trans-Hex-2-enoyl-[acp] + H2O (R04954, EC 4.2.1.59). Catalysed by 3-hydroxyacyl-[acyl-carrier protein] dehydratase / trans-2-decenoyl-[acyl-carrier protein] isomerase: fabA; 3-hydroxyacyl-[acyl-carrier-protein] dehydratase: fabZ.
(8) trans-Hex-2-enoyl-[acp] <=> Hexanoyl-[acp]. Hexanoyl-[acp] + NAD+ <=> trans-Hex-2-enoyl-[acp] + NADH + H+ (R04955, EC 1.3.1.9). Catalysed by enoyl-[acyl-carrier protein] reductase I: fabI. Alternatively: Hexanoyl-[acp] + NADP+ <=> trans-Hex-2-enoyl-[acp] + NADPH + H+ (R04956, EC 1.3.1.10). Catalysed by enoyl-[acyl-carrier protein] reductase I: fabI.
(9) Hexanoyl-[acp] + Malonyl-[acyl-carrier protein] <=> 3-Oxooctanoyl-[acp]. Hexanoyl-[acp] + Malonyl-[acyl-carrier protein] <=> 3-Oxooctanoyl-[acp] + CO2 + Acyl-carrier protein (R04957, EC 2.3.1.179, 2.3.1.41). Catalysed by 3-oxoacyl-[acyl-carrier-protein] synthase I: fabB; 3-oxoacyl-[acyl-carrier-protein] synthase II: fabF.
(10) 3-Oxooctanoyl-[acp] <=> (3R)-3-Hydroxyoctanoyl-[acyl-carrier protein]. (3R)-3-Hydroxyoctanoyl-[acyl-carrier protein] + NADP+ <=> 3-Oxooctanoyl-[acp] + NADPH + H+ (R04536, EC 1.1.1.100). Catalysed by 3-oxoacyl-[acyl-carrier protein] reductase: fabG_1, hdhA_4, fabG_2, fabG_5, fabG_6.
(11) (3R)-3-Hydroxyoctanoyl-[acyl-carrier protein] <=> trans-Oct-2-enoyl-[acp]. (3R)-3-Hydroxyoctanoyl-[acyl-carrier protein] <=> trans-Oct-2-enoyl-[acp] + H2O (R04537, EC 4.2.1.59). Catalysed by 3-hydroxyacyl-[acyl-carrier protein] dehydratase / trans-2-decenoyl-[acyl-carrier protein] isomerase: fabA; 3-hydroxyacyl-[acyl-carrier-protein] dehydratase: fabZ.
(12) trans-Oct-2-enoyl-[acp] <=> Octanoyl-[acp]. Octanoyl-[acp] + NAD+ <=> trans-Oct-2-enoyl-[acp] + NADH + H+ (R04958, EC 1.3.1.9). Catalysed by enoyl-[acyl-carrier protein] reductase I: fabI. Alternatively: Octanoyl-[acp] + NADP+ <=> trans-Oct-2-enoyl-[acp] + NADPH + H+ (R04959, EC 1.3.1.10). Catalysed by enoyl-[acyl-carrier protein] reductase I: fabI.
(13) Octanoyl-[acp] + Malonyl-[acyl-carrier protein] <=> 3-Oxodecanoyl-[acp]. Octanoyl-[acp] + Malonyl-[acyl-carrier protein] <=> 3-Oxodecanoyl-[acp] + CO2 + Acyl-carrier protein (R04960, EC 2.3.1.179, 2.3.1.41). Catalysed by 3-oxoacyl-[acyl-carrier-protein] synthase I: fabB; 3-oxoacyl-[acyl-carrier-protein] synthase II: fabF.
(14) 3-Oxodecanoyl-[acp] <=> (3R)-3-Hydroxydecanoyl-[acyl-carrier protein]. (3R)-3-Hydroxydecanoyl-[acyl-carrier protein] + NADP+ <=> 3-Oxodecanoyl-[acp] + NADPH (R04534, EC 1.1.1.100). Catalysed by 3-oxoacyl-[acyl-carrier protein] reductase: fabG_1, hdhA_4, fabG_2, fabG_5, fabG_6.
(15) (3R)-3-Hydroxydecanoyl-[acyl-carrier protein] <=> trans-Dec-2-enoyl-[acp]. (3R)-3-Hydroxydecanoyl-[acyl-carrier protein] <=> trans-Dec-2-enoyl-[acp] + H2O (R04535, EC 4.2.1.59). Catalysed by 3-hydroxyacyl-[acyl-carrier protein] dehydratase / trans-2-decenoyl-[acyl-carrier protein] isomerase: fabA; 3-hydroxyacyl-[acyl-carrier-protein] dehydratase: fabZ.
(16) trans-Dec-2-enoyl-[acp] <=> Decanoyl-[acp]. Decanoyl-[acp] + NAD+ <=> trans-Dec-2-enoyl-[acp] + NADH + H+ (R04961, EC 1.3.1.9). Catalysed by enoyl-[acyl-carrier protein] reductase I: fabI. Alternatively: Decanoyl-[acp] + NADP+ <=> trans-Dec-2-enoyl-[acp] + NADPH + H+ (R04962, EC 1.3.1.10). Catalysed by enoyl-[acyl-carrier protein] reductase I: fabI.
(17) Decanoyl-[acp] + Malonyl-[acyl-carrier protein] <=> 3-Oxododecanoyl-[acp]. Decanoyl-[acp] + Malonyl-[acyl-carrier protein] <=> 3-Oxododecanoyl-[acp] + CO2 + Acyl-carrier protein (R04963, EC 2.3.1.179, 2.3.1.41). Catalysed by 3-oxoacyl-[acyl-carrier-protein] synthase I: fabB; 3-oxoacyl-[acyl-carrier-protein] synthase II: fabF.
(18) 3-Oxododecanoyl-[acp] <=> (3R)-3-Hydroxydodecanoyl-[acyl-carrier protein]. (3R)-3-Hydroxydodecanoyl-[acyl-carrier protein] + NADP+ <=> 3-Oxododecanoyl-[acp] + NADPH + H+ (R04964, EC 1.1.1.100). Catalysed by 3-oxoacyl-[acyl-carrier protein] reductase: fabG_1, hdhA_4, fabG_2, fabG_5, fabG_6.
(19) (3R)-3-Hydroxydodecanoyl-[acyl-carrier protein] <=> trans-Dodec-2-enoyl-[acp]. (3R)-3-Hydroxydodecanoyl-[acyl-carrier protein] <=> trans-Dodec-2-enoyl-[acp] + H2O (R04965, EC 4.2.1.59). Catalysed by 3-hydroxyacyl-[acyl-carrier protein] dehydratase / trans-2-decenoyl-[acyl-carrier protein] isomerase: fabA; 3-hydroxyacyl-[acyl-carrier-protein] dehydratase: fabZ.
(20) trans-Dodec-2-enoyl-[acp] <=> Dodecanoyl-[acyl-carrier protein]. Dodecanoyl-[acyl-carrier protein] + NAD+ <=> trans-Dodec-2-enoyl-[acp] + NADH + H+ (R04724, EC 1.3.1.9). Catalysed by enoyl-[acyl-carrier protein] reductase I: fabI. Alternatively: Dodecanoyl-[acyl-carrier protein] + NADP+ <=> trans-Dodec-2-enoyl-[acp] + NADPH + H+ (R04725, EC 1.3.1.10). Catalysed by enoyl-[acyl-carrier protein] reductase I: fabI.
(21) Dodecanoyl-[acyl-carrier protein] + Malonyl-[acyl-carrier protein] <=> 3-Oxotetradecanoyl-[acp]. Dodecanoyl-[acyl-carrier protein] + Malonyl-[acyl-carrier protein] <=> 3-Oxotetradecanoyl-[acp] + CO2 + Acyl-carrier protein (R04726, EC 2.3.1.179, 2.3.1.41). Catalysed by 3-oxoacyl-[acyl-carrier-protein] synthase I: fabB; 3-oxoacyl-[acyl-carrier-protein] synthase II: fabF.
(22) 3-Oxotetradecanoyl-[acp] <=> (3R)-3-Hydroxytetradecanoyl-[acyl-carrier protein]. (3R)-3-Hydroxytetradecanoyl-[acyl-carrier protein] + NADP+ <=> 3-Oxotetradecanoyl-[acp] + NADPH + H+ (R04566, EC 1.1.1.100). Catalysed by 3-oxoacyl-[acyl-carrier protein] reductase: fabG_1, hdhA_4, fabG_2, fabG_5, fabG_6.
(23) (3R)-3-Hydroxytetradecanoyl-[acyl-carrier protein] <=> trans-Tetradec-2-enoyl-[acp]. (3R)-3-Hydroxytetradecanoyl-[acyl-carrier protein] <=> trans-Tetradec-2-enoyl-[acp] + H2O (R04568, EC 4.2.1.59). Catalysed by 3-hydroxyacyl-[acyl-carrier protein] dehydratase / trans-2-decenoyl-[acyl-carrier protein] isomerase: fabA; 3-hydroxyacyl-[acyl-carrier-protein] dehydratase: fabZ.
(24) trans-Tetradec-2-enoyl-[acp] <=> Tetradecanoyl-[acp]. Tetradecanoyl-[acp] + NAD+ <=> trans-Tetradec-2-enoyl-[acp] + NADH + H+ (R04966, EC 1.3.1.9). Catalysed by enoyl-[acyl-carrier protein] reductase I: fabI. Alternatively: Tetradecanoyl-[acp] + NADP+ <=> trans-Tetradec-2-enoyl-[acp] + NADPH + H+ (R04967, EC 1.3.1.10). Catalysed by enoyl-[acyl-carrier protein] reductase I: fabI.
(25) Tetradecanoyl-[acp] + Malonyl-[acyl-carrier protein] <=> 3-Oxohexadecanoyl-[acp]. Tetradecanoyl-[acp] + Malonyl-[acyl-carrier protein] <=> 3-Oxohexadecanoyl-[acp] + CO2 + Acyl-carrier protein (R04968, EC 2.3.1.179, 2.3.1.41). Catalysed by 3-oxoacyl-[acyl-carrier-protein] synthase I: fabB; 3-oxoacyl-[acyl-carrier-protein] synthase II: fabF.
(26) 3-Oxohexadecanoyl-[acp] <=> (3R)-3-Hydroxypalmitoyl-[acyl-carrier protein]. (3R)-3-Hydroxypalmitoyl-[acyl-carrier protein] + NADP+ <=> 3-Oxohexadecanoyl-[acp] + NADPH + H+ (R04543, EC 1.1.1.100). Catalysed by 3-oxoacyl-[acyl-carrier protein] reductase: fabG_1, hdhA_4, fabG_2, fabG_5, fabG_6.
(27) (3R)-3-Hydroxypalmitoyl-[acyl-carrier protein] <=> trans-Hexadec-2-enoyl-[acp]. (3R)-3-Hydroxypalmitoyl-[acyl-carrier protein] <=> trans-Hexadec-2-enoyl-[acp] + H2O (R04544, EC 4.2.1.59). Catalysed by 3-hydroxyacyl-[acyl-carrier protein] dehydratase / trans-2-decenoyl-[acyl-carrier protein] isomerase: fabA; 3-hydroxyacyl-[acyl-carrier-protein] dehydratase: fabZ.
(28) trans-Hexadec-2-enoyl-[acp] <=> Hexadecanoyl-[acp]. Hexadecanoyl-[acp] + NAD+ <=> trans-Hexadec-2-enoyl-[acp] + NADH + H+ (R04969, EC 1.3.1.9). Catalysed by enoyl-[acyl-carrier protein] reductase I: fabI. Alternatively: Hexadecanoyl-[acp] + NADP+ <=> trans-Hexadec-2-enoyl-[acp] + NADPH + H+ (R04970, EC 1.3.1.10). Catalysed by enoyl-[acyl-carrier protein] reductase I: fabI.

Reaction sequence 2 (genes listed for only part of it)
(1) Palmitoyl-CoA <=> trans-Hexadec-2-enoyl-CoA. Palmitoyl-CoA + FAD <=> trans-Hexadec-2-enoyl-CoA + FADH2 (R01279, EC 1.3.8.7, 1.3.8.8). Catalysed by acyl-CoA dehydrogenase: bbsG_2 (NCTC9239_01295), NCTC9239_02337; long-chain-acyl-CoA dehydrogenase: NCTC9239_02757.
(2) trans-Hexadec-2-enoyl-CoA <=> (S)-3-Hydroxyhexadecanoyl-CoA. (S)-3-Hydroxyhexadecanoyl-CoA <=> trans-Hexadec-2-enoyl-CoA + H2O (R04738, EC 4.2.1.17). Catalysed by 3-hydroxyacyl-CoA dehydrogenase / enoyl-CoA hydratase / 3-hydroxybutyryl-CoA epimerase: fadJ (NCTC9239_00071).
(3) (S)-3-Hydroxyhexadecanoyl-CoA <=> 3-Oxopalmitoyl-CoA. (S)-3-Hydroxyhexadecanoyl-CoA + NAD+ <=> 3-Oxopalmitoyl-CoA + NADH + H+ (R04737, EC 1.1.1.35). Catalysed by 3-hydroxyacyl-CoA dehydrogenase / enoyl-CoA hydratase / 3-hydroxybutyryl-CoA epimerase: fadJ.
(4) 3-Oxopalmitoyl-CoA <=> Tetradecanoyl-CoA + Acetyl-CoA. Tetradecanoyl-CoA + Acetyl-CoA <=> CoA + 3-Oxopalmitoyl-CoA (R03991, EC 2.3.1.16). Catalysed by acetyl-CoA acyltransferase: fadA_4 (NCTC9239_02347).
(5) Tetradecanoyl-CoA <=> trans-Tetradec-2-enoyl-CoA. Tetradecanoyl-CoA + FAD <=> trans-Tetradec-2-enoyl-CoA + FADH2 (R03990, EC 1.3.8.7, 1.3.8.8). Catalysed by acyl-CoA dehydrogenase: bbsG_2, NCTC9239_02337; long-chain-acyl-CoA dehydrogenase: NCTC9239_02757.
(6) trans-Tetradec-2-enoyl-CoA <=> (S)-3-Hydroxytetradecanoyl-CoA. (S)-3-Hydroxytetradecanoyl-CoA <=> trans-Tetradec-2-enoyl-CoA + H2O (R04740, EC 4.2.1.17). Catalysed by 3-hydroxyacyl-CoA dehydrogenase / enoyl-CoA hydratase / 3-hydroxybutyryl-CoA epimerase: fadJ.
(7) (S)-3-Hydroxytetradecanoyl-CoA <=> 3-Oxotetradecanoyl-CoA. (S)-3-Hydroxytetradecanoyl-CoA + NAD+ <=> 3-Oxotetradecanoyl-CoA + NADH (R04739, EC 1.1.1.35). Catalysed by 3-hydroxyacyl-CoA dehydrogenase / enoyl-CoA hydratase / 3-hydroxybutyryl-CoA epimerase: fadJ.
(8) 3-Oxotetradecanoyl-CoA <=> Lauroyl-CoA + Acetyl-CoA. Lauroyl-CoA + Acetyl-CoA <=> CoA + 3-Oxotetradecanoyl-CoA (R03858, EC 2.3.1.16). Catalysed by acetyl-CoA acyltransferase: fadA_4.
(9) Lauroyl-CoA <=> 2-trans-Dodecenoyl-CoA. Lauroyl-CoA + FAD <=> 2-trans-Dodecenoyl-CoA + FADH2 (R03857, EC 1.3.8.7, 1.3.8.8). Catalysed by acyl-CoA dehydrogenase: bbsG_2, NCTC9239_02337; long-chain-acyl-CoA dehydrogenase: NCTC9239_02757.
(10) 2-trans-Dodecenoyl-CoA <=> (S)-3-Hydroxydodecanoyl-CoA. (S)-3-Hydroxydodecanoyl-CoA <=> 2-trans-Dodecenoyl-CoA + H2O (R04170, EC 4.2.1.17). Catalysed by 3-hydroxyacyl-CoA dehydrogenase / enoyl-CoA hydratase / 3-hydroxybutyryl-CoA epimerase: fadJ.
(11) (S)-3-Hydroxydodecanoyl-CoA <=> 3-Oxododecanoyl-CoA. (S)-3-Hydroxydodecanoyl-CoA + NAD+ <=> 3-Oxododecanoyl-CoA + NADH + H+ (R04741, EC 1.1.1.35). Catalysed by 3-hydroxyacyl-CoA dehydrogenase / enoyl-CoA hydratase / 3-hydroxybutyryl-CoA epimerase: fadJ.
(12) 3-Oxododecanoyl-CoA <=> Decanoyl-CoA + Acetyl-CoA. Decanoyl-CoA + Acetyl-CoA <=> CoA + 3-Oxododecanoyl-CoA (R04742, EC 2.3.1.16). Catalysed by acetyl-CoA acyltransferase: fadA_4.
(13) Decanoyl-CoA <=> trans-Dec-2-enoyl-CoA. Decanoyl-CoA + FAD <=> trans-Dec-2-enoyl-CoA + FADH2 (R04754, EC 1.3.8.7, 1.3.8.8). Catalysed by acyl-CoA dehydrogenase: bbsG_2, NCTC9239_02337; long-chain-acyl-CoA dehydrogenase: NCTC9239_02757.
(14) trans-Dec-2-enoyl-CoA <=> (S)-Hydroxydecanoyl-CoA. (S)-Hydroxydecanoyl-CoA <=> trans-Dec-2-enoyl-CoA + H2O (R04744, EC 4.2.1.17). Catalysed by 3-hydroxyacyl-CoA dehydrogenase / enoyl-CoA hydratase / 3-hydroxybutyryl-CoA epimerase: fadJ.
(15) (S)-Hydroxydecanoyl-CoA <=> 3-Oxodecanoyl-CoA. Reaction R04743. No gene is listed for this step.
(16) 3-Oxodecanoyl-CoA <=> Octanoyl-CoA + Acetyl-CoA. Octanoyl-CoA + Acetyl-CoA <=> CoA + 3-Oxodecanoyl-CoA (R03778, EC 2.3.1.16). Catalysed by acetyl-CoA acyltransferase: fadA_4.
(17) Octanoyl-CoA <=> trans-Oct-2-enoyl-CoA. Octanoyl-CoA + FAD <=> trans-Oct-2-enoyl-CoA + FADH2 (R03777, EC 1.3.8.7, 1.3.8.8). Catalysed by acyl-CoA dehydrogenase: bbsG_2, NCTC9239_02337; long-chain-acyl-CoA dehydrogenase: NCTC9239_02757.
(18) trans-Oct-2-enoyl-CoA <=> (S)-3-Hydroxyoctanoyl-CoA. (S)-3-Hydroxyoctanoyl-CoA <=> trans-Oct-2-enoyl-CoA + H2O (R04746, EC 4.2.1.17). Catalysed by 3-hydroxyacyl-CoA dehydrogenase / enoyl-CoA hydratase / 3-hydroxybutyryl-CoA epimerase: fadJ.
(19) (S)-3-Hydroxyoctanoyl-CoA <=> 3-Oxooctanoyl-CoA. (S)-3-Hydroxyoctanoyl-CoA + NAD+ <=> 3-Oxooctanoyl-CoA + NADH + H+ (R04745, EC 1.1.1.35). Catalysed by 3-hydroxyacyl-CoA dehydrogenase / enoyl-CoA hydratase / 3-hydroxybutyryl-CoA epimerase: fadJ.
(20) 3-Oxooctanoyl-CoA <=> Hexanoyl-CoA + Acetyl-CoA. Hexanoyl-CoA + Acetyl-CoA <=> CoA + 3-Oxooctanoyl-CoA (R04747, EC 2.3.1.16). Catalysed by acetyl-CoA acyltransferase: fadA_4.
(21) Hexanoyl-CoA <=> trans-Hex-2-enoyl-CoA. Hexanoyl-CoA + FAD <=> trans-Hex-2-enoyl-CoA + FADH2 (R04751, EC 1.3.8.1, 1.3.8.7, 1.3.8.8). Catalysed by butyryl-CoA dehydrogenase: NCTC9239_02345; acyl-CoA dehydrogenase: bbsG_2, NCTC9239_02337; long-chain-acyl-CoA dehydrogenase: NCTC9239_02757.
(22) trans-Hex-2-enoyl-CoA <=> (S)-Hydroxyhexanoyl-CoA. (S)-Hydroxyhexanoyl-CoA <=> trans-Hex-2-enoyl-CoA + H2O (R04749, EC 4.2.1.17). Catalysed by 3-hydroxyacyl-CoA dehydrogenase / enoyl-CoA hydratase / 3-hydroxybutyryl-CoA epimerase: fadJ.
(23) (S)-Hydroxyhexanoyl-CoA <=> 3-Oxohexanoyl-CoA. (S)-Hydroxyhexanoyl-CoA + NAD+ <=> 3-Oxohexanoyl-CoA + NADH + H+ (R04748, EC 1.1.1.35). Catalysed by 3-hydroxyacyl-CoA dehydrogenase / enoyl-CoA hydratase / 3-hydroxybutyryl-CoA epimerase: fadJ.
(24) 3-Oxohexanoyl-CoA <=> Butanoyl-CoA + Acetyl-CoA. Acetyl-CoA + Butanoyl-CoA <=> CoA + 3-Oxohexanoyl-CoA (R01177, EC 2.3.1.16, 2.3.1.9). Catalysed by acetyl-CoA C-acetyltransferase: fadA_1 (NCTC9239_00072), phbA_1 (NCTC9239_00894), thlA_1 (NCTC9239_00895), fadA_2 (NCTC9239_02207), NCTC9239_02321, phbA_2 (NCTC9239_02322), phbA_3 (NCTC9239_02827), phbA_4 (NCTC9239_02829); acetyl-CoA acyltransferase: fadA_4.
(25) Butanoyl-CoA <=> Crotonoyl-CoA. Butanoyl-CoA + FAD <=> FADH2 + Crotonoyl-CoA (R01175, EC 1.3.8.1, 1.3.8.7). Catalysed by butyryl-CoA dehydrogenase: NCTC9239_02345; acyl-CoA dehydrogenase: bbsG_2, NCTC9239_02337.
(26) Crotonoyl-CoA <=> (S)-3-Hydroxybutanoyl-CoA. (S)-3-Hydroxybutanoyl-CoA <=> Crotonoyl-CoA + H2O (R03026, EC 4.2.1.17). Catalysed by 3-hydroxyacyl-CoA dehydrogenase / enoyl-CoA hydratase / 3-hydroxybutyryl-CoA epimerase: fadJ.
(27) (S)-3-Hydroxybutanoyl-CoA <=> Acetoacetyl-CoA. (S)-3-Hydroxybutanoyl-CoA + NAD+ <=> Acetoacetyl-CoA + NADH + H+ (R01975, EC 1.1.1.35). Catalysed by 3-hydroxyacyl-CoA dehydrogenase / enoyl-CoA hydratase / 3-hydroxybutyryl-CoA epimerase: fadJ.
(28) Acetoacetyl-CoA <=> Acetyl-CoA. 2 Acetyl-CoA <=> CoA + Acetoacetyl-CoA (R00238, EC 2.3.1.16, 2.3.1.9). Catalysed by acetyl-CoA C-acetyltransferase: fadA_1, phbA_1, thlA_1, fadA_2, NCTC9239_02321, phbA_2, phbA_3, phbA_4; acetyl-CoA acyltransferase: fadA_4.

Reaction sequence 3
(1) Acetyl-CoA + Oxaloacetate <=> Citrate. Citrate + CoA <=> Acetyl-CoA + H2O + Oxaloacetate (R00351, EC 2.3.3.1). Catalysed by citrate synthase: aarA (NCTC9239_01925).
(2) Citrate <=> Isocitrate. Citrate <=> cis-Aconitate + H2O (R01325, EC 4.2.1.3). Catalysed by aconitate hydratase A / 2-methylisocitrate dehydratase: acnA (NCTC9239_03323). Then: Isocitrate <=> cis-Aconitate + H2O (R01900, EC 4.2.1.3). Catalysed by aconitate hydratase A / 2-methylisocitrate dehydratase: acnA. Alternatively: Citrate <=> Isocitrate (R01324, EC 4.2.1.3). Catalysed by aconitate hydratase A / 2-methylisocitrate dehydratase: acnA.
(3) Isocitrate <=> 2-Oxoglutarate. Isocitrate + NADP+ <=> Oxalosuccinate + NADPH + H+ (R01899, EC 1.1.1.42). Catalysed by isocitrate dehydrogenase: NCTC9239_00475. Then: Oxalosuccinate <=> 2-Oxoglutarate + CO2 (R00268, EC 1.1.1.42). Catalysed by isocitrate dehydrogenase: NCTC9239_00475. Alternatively: Isocitrate + NADP+ <=> 2-Oxoglutarate + CO2 + NADPH + H+ (R00267, EC 1.1.1.42). Catalysed by isocitrate dehydrogenase: NCTC9239_00475.
(4) 2-Oxoglutarate + Enzyme N6-(lipoyl)lysine => [Dihydrolipoyllysine-residue succinyltransferase] S-succinyldihydrolipoyllysine. 2-Oxoglutarate + Thiamin diphosphate <=> 3-Carboxy-1-hydroxypropyl-ThPP + CO2 (R00621, EC 1.2.4.2). Catalysed by 2-oxoglutarate dehydrogenase E1 component: sucA (NCTC9239_03420). Then: 3-Carboxy-1-hydroxypropyl-ThPP + Enzyme N6-(lipoyl)lysine <=> [Dihydrolipoyllysine-residue succinyltransferase] S-succinyldihydrolipoyllysine + Thiamin diphosphate (R03316, EC 1.2.4.2). Catalysed by 2-oxoglutarate dehydrogenase E1 component: sucA. Alternatively: 2-Oxoglutarate + Enzyme N6-(lipoyl)lysine <=> [Dihydrolipoyllysine-residue succinyltransferase] S-succinyldihydrolipoyllysine + CO2 (R01700, EC 1.2.4.2). Catalysed by 2-oxoglutarate dehydrogenase E1 component: sucA.
(5) [Dihydrolipoyllysine-residue succinyltransferase] S-succinyldihydrolipoyllysine => Succinyl-CoA + Enzyme N6-(dihydrolipoyl)lysine. Succinyl-CoA + Enzyme N6-(dihydrolipoyl)lysine <=> CoA + [Dihydrolipoyllysine-residue succinyltransferase] S-succinyldihydrolipoyllysine (R02570, EC 2.3.1.61). Catalysed by 2-oxoglutarate dehydrogenase E2 component (dihydrolipoamide succinyltransferase): sucB_2 (NCTC9239_03421).
(6) Enzyme N6-(dihydrolipoyl)lysine <=> Enzyme N6-(lipoyl)lysine. Enzyme N6-(dihydrolipoyl)lysine + NAD+ <=> Enzyme N6-(lipoyl)lysine + NADH + H+ (R07618, EC 1.8.1.4). Catalysed by dihydrolipoyl dehydrogenase: lpd3_1 (NCTC9239_00145), lpdV (NCTC9239_00229), lpd3_2 (NCTC9239_01601).
(7) Succinyl-CoA <=> Succinate. ATP + Succinate + CoA <=> ADP + Orthophosphate + Succinyl-CoA (R00405, EC 6.2.1.5). Catalysed by succinyl-CoA synthetase alpha subunit: sucD_1 (NCTC9239_03418), sucD_2 (NCTC9239_03419); succinyl-CoA synthetase beta subunit: sucC (NCTC9239_03417). Alternatively: Succinyl-CoA + Acetate <=> Acetyl-CoA + Succinate (R10343, EC 2.8.3.18). Catalysed by succinyl-CoA:acetate CoA-transferase: scpC_1 (NCTC9239_01201).
(8) Succinate <=> Fumarate. Quinone + Succinate <=> Hydroquinone + Fumarate (R02164, EC 1.3.5.1). Catalysed by succinate dehydrogenase flavoprotein subunit: sdhA (NCTC9239_03358); succinate dehydrogenase iron-sulfur subunit: sdhB (NCTC9239_03357); succinate dehydrogenase cytochrome b subunit: NCTC9239_03360; succinate dehydrogenase membrane anchor subunit: NCTC9239_03359.
(9) Fumarate <=> (S)-Malate. (S)-Malate <=> Fumarate + H2O (R01082, EC 4.2.1.2). Catalysed by fumarate hydratase, class II: fumC (NCTC9239_01460).
(10) (S)-Malate <=> Oxaloacetate. (S)-Malate + NAD+ <=> Oxaloacetate + NADH + H+ (R00342, EC 1.1.1.37). Catalysed by malate dehydrogenase: mdh (NCTC9239_03363).

Reaction sequence 4 (genes listed for only part of it)
(1) GTP <=> Formamidopyrimidine nucleoside triphosphate. GTP + H2O <=> Formamidopyrimidine nucleoside triphosphate (R00428, EC 3.5.4.16). Catalysed by GTP cyclohydrolase IA: folE_1 (NCTC9239_00809), folE_2 (NCTC9239_02466).
(2) Formamidopyrimidine nucleoside triphosphate <=> 2,5-Diaminopyrimidine nucleoside triphosphate. Formamidopyrimidine nucleoside triphosphate + H2O <=> 2,5-Diaminopyrimidine nucleoside triphosphate + Formate (R05046, EC 3.5.4.16). Catalysed by GTP cyclohydrolase IA: folE_1, folE_2.
(3) 2,5-Diaminopyrimidine nucleoside triphosphate <=> 2,5-Diamino-6-(5'-triphosphoryl-3',4'-trihydroxy-2'-oxopentyl)-amino-4-oxopyrimidine (R05048, EC 3.5.4.16). Catalysed by GTP cyclohydrolase IA: folE_1, folE_2.
(4) 2,5-Diamino-6-(5'-triphosphoryl-3',4'-trihydroxy-2'-oxopentyl)-amino-4-oxopyrimidine <=> 7,8-Dihydroneopterin 3'-triphosphate. 7,8-Dihydroneopterin 3'-triphosphate + H2O <=> 2,5-Diamino-6-(5'-triphosphoryl-3',4'-trihydroxy-2'-oxopentyl)-amino-4-oxopyrimidine (R04639, EC 3.5.4.16). Catalysed by GTP cyclohydrolase IA: folE_1, folE_2.
(5) 7,8-Dihydroneopterin 3'-triphosphate <=> Dihydroneopterin phosphate. Reaction R04638. No gene is listed for this step.
(6) Dihydroneopterin phosphate <=> 7,8-Dihydroneopterin. Reaction R04621. No gene is listed for this step.
* Alternative to steps 5-6: 7,8-Dihydroneopterin 3'-triphosphate <=> 7,8-Dihydroneopterin. 7,8-Dihydroneopterin 3'-triphosphate + 3 H2O <=> 7,8-Dihydroneopterin + 3 Orthophosphate (R04620, EC 3.1.3.1). Catalysed by alkaline phosphatase D: phoD (NCTC9239_00946), pld_1 (NCTC9239_02255), pld_2 (NCTC9239_02261).
(7) 7,8-Dihydroneopterin <=> 6-(Hydroxymethyl)-7,8-dihydropterin. 7,8-Dihydroneopterin <=> Glycolaldehyde + 6-(Hydroxymethyl)-7,8-dihydropterin (R03504, EC 4.1.2.25). Catalysed by 7,8-dihydroneopterin aldolase/epimerase/oxygenase: folB (NCTC9239_00388).
(8) 6-(Hydroxymethyl)-7,8-dihydropterin <=> 6-Hydroxymethyl-7,8-dihydropterin diphosphate. ATP + 6-(Hydroxymethyl)-7,8-dihydropterin <=> AMP + 6-Hydroxymethyl-7,8-dihydropterin diphosphate (R03503, EC 2.7.6.3). Catalysed by 2-amino-4-hydroxy-6-hydroxymethyldihydropteridine diphosphokinase: sulD (NCTC9239_01186).
(9) From the product of step 7: 6-(Hydroxymethyl)-7,8-dihydropterin <=> Dihydropteroate. 6-(Hydroxymethyl)-7,8-dihydropterin + 4-Aminobenzoate <=> Dihydropteroate + H2O (R03066, EC 2.5.1.15). Catalysed by dihydropteroate synthase: folP (NCTC9239_02702).
(10) From the product of step 8: 6-Hydroxymethyl-7,8-dihydropterin diphosphate <=> Dihydropteroate. 6-Hydroxymethyl-7,8-dihydropterin diphosphate + 4-Aminobenzoate <=> Diphosphate + Dihydropteroate (R03067, EC 2.5.1.15). Catalysed by dihydropteroate synthase: folP.
(11) Dihydropteroate <=> Dihydrofolate. ATP + Dihydropteroate + L-Glutamate <=> ADP + Orthophosphate + Dihydrofolate (R02237, EC 6.3.2.12, 6.3.2.17). Catalysed by dihydrofolate synthase / folylpolyglutamate synthase: fgs (NCTC9239_00018).
(12) Dihydrofolate <=> Tetrahydrofolate. Tetrahydrofolate + NAD+ <=> Dihydrofolate + NADH + H+ (R00936, EC 1.5.1.3). Catalysed by dihydrofolate reductase: dhfrIII (NCTC9239_01469). Alternatively: Tetrahydrofolate + NADP+ <=> Dihydrofolate + NADPH + H+ (R00939, EC 1.5.1.3). Catalysed by dihydrofolate reductase: dhfrIII.

Reaction sequence 5
(1) 5-Phospho-alpha-D-ribose 1-diphosphate + L-Glutamine <=> 5-Phosphoribosylamine. 5-Phosphoribosylamine + Diphosphate + L-Glutamate <=> L-Glutamine + 5-Phospho-alpha-D-ribose 1-diphosphate + H2O (R01072, EC 2.4.2.14). Catalysed by amidophosphoribosyltransferase: purF (NCTC9239_01118).
(2) 5-Phosphoribosylamine <=> 5'-Phosphoribosylglycinamide. ATP + 5-Phosphoribosylamine + Glycine <=> ADP + Orthophosphate + 5'-Phosphoribosylglycinamide (R04144, EC 6.3.4.13). Catalysed by phosphoribosylamine---glycine ligase: purD (NCTC9239_00591).
(3) 5'-Phosphoribosylglycinamide <=> 5'-Phosphoribosyl-N-formylglycinamide. 10-Formyltetrahydrofolate + 5'-Phosphoribosylglycinamide <=> Tetrahydrofolate + 5'-Phosphoribosyl-N-formylglycinamide (R04325, EC 2.1.2.2). Catalysed by phosphoribosylglycinamide formyltransferase 1: purN (NCTC9239_01158). Alternatively: Formate + ATP + 5'-Phosphoribosylglycinamide <=> ADP + Orthophosphate + 5'-Phosphoribosyl-N-formylglycinamide (R06974, EC 6.3.1.21). Catalysed by phosphoribosylglycinamide formyltransferase 2: purT (NCTC9239_00761).
(4) 5'-Phosphoribosyl-N-formylglycinamide <=> 2-(Formamido)-N1-(5'-phosphoribosyl)acetamidine. ATP + 5'-Phosphoribosyl-N-formylglycinamide + L-Glutamine + H2O <=> ADP + Orthophosphate + 2-(Formamido)-N1-(5'-phosphoribosyl)acetamidine + L-Glutamate (R04463, EC 6.3.5.3). Catalysed by phosphoribosylformylglycinamidine synthase subunit PurS: yexA (NCTC9239_00783); phosphoribosylformylglycinamidine synthase subunit PurQ / glutaminase: purQ (NCTC9239_00777); phosphoribosylformylglycinamidine synthase subunit PurL: purL_1 (NCTC9239_00772), purL_2 (NCTC9239_00773).
(5) 2-(Formamido)-N1-(5'-phosphoribosyl)acetamidine <=> Aminoimidazole ribotide. ATP + 2-(Formamido)-N1-(5'-phosphoribosyl)acetamidine <=> ADP + Orthophosphate + Aminoimidazole ribotide (R04208, EC 6.3.3.1). Catalysed by phosphoribosylformylglycinamidine cyclo-ligase: purM (NCTC9239_01160).
(6) Aminoimidazole ribotide <=> 5-Carboxyamino-1-(5-phospho-D-ribosyl)imidazole. ATP + Aminoimidazole ribotide + HCO3- <=> ADP + Orthophosphate + 5-Carboxyamino-1-(5-phospho-D-ribosyl)imidazole (R07404, EC 6.3.4.18). Catalysed by 5-(carboxyamino)imidazole ribonucleotide synthase: purK (NCTC9239_00862).
(7) 5-Carboxyamino-1-(5-phospho-D-ribosyl)imidazole <=> 1-(5-Phospho-D-ribosyl)-5-amino-4-imidazolecarboxylate (R07405, EC 5.4.99.18). Catalysed by 5-(carboxyamino)imidazole ribonucleotide mutase: purE (NCTC9239_00863).
(8) 1-(5-Phospho-D-ribosyl)-5-amino-4-imidazolecarboxylate <=> 1-(5'-Phosphoribosyl)-5-amino-4-(N-succinocarboxamide)-imidazole. ATP + 1-(5-Phospho-D-ribosyl)-5-amino-4-imidazolecarboxylate + L-Aspartate <=> ADP + Orthophosphate + 1-(5'-Phosphoribosyl)-5-amino-4-(N-succinocarboxamide)-imidazole (R04591, EC 6.3.2.6). Catalysed by phosphoribosylaminoimidazole-succinocarboxamide synthase: purC (NCTC9239_00784).
(9) 1-(5'-Phosphoribosyl)-5-amino-4-(N-succinocarboxamide)-imidazole <=> 1-(5'-Phosphoribosyl)-5-amino-4-imidazolecarboxamide. 1-(5'-Phosphoribosyl)-5-amino-4-(N-succinocarboxamide)-imidazole <=> Fumarate + 1-(5'-Phosphoribosyl)-5-amino-4-imidazolecarboxamide (R04559, EC 4.3.2.2). Catalysed by adenylosuccinate lyase: purB (NCTC9239_00789).
(10) 1-(5'-Phosphoribosyl)-5-amino-4-imidazolecarboxamide <=> 1-(5'-Phosphoribosyl)-5-formamido-4-imidazolecarboxamide. 10-Formyltetrahydrofolate + 1-(5'-Phosphoribosyl)-5-amino-4-imidazolecarboxamide <=> Tetrahydrofolate + 1-(5'-Phosphoribosyl)-5-formamido-4-imidazolecarboxamide (R04560, EC 2.1.2.3). Catalysed by phosphoribosylaminoimidazolecarboxamide formyltransferase / IMP cyclohydrolase: purH (NCTC9239_03405).
(11) 1-(5'-Phosphoribosyl)-5-formamido-4-imidazolecarboxamide <=> IMP. IMP + H2O <=> 1-(5'-Phosphoribosyl)-5-formamido-4-imidazolecarboxamide (R01127, EC 3.5.4.10). Catalysed by phosphoribosylaminoimidazolecarboxamide formyltransferase / IMP cyclohydrolase: purH.

Reaction sequence 6
(1) 5-Phospho-alpha-D-ribose 1-diphosphate <=> 1-(5-Phospho-D-ribosyl)-ATP. 1-(5-Phospho-D-ribosyl)-ATP + Diphosphate <=> ATP + 5-Phospho-alpha-D-ribose 1-diphosphate (R01071, EC 2.4.2.17). Catalysed by ATP phosphoribosyltransferase: hisG (NCTC9239_00357).
(2) 1-(5-Phospho-D-ribosyl)-ATP <=> Phosphoribosyl-AMP. 1-(5-Phospho-D-ribosyl)-ATP + H2O <=> Phosphoribosyl-AMP + Diphosphate (R04035, EC 3.6.1.31). Catalysed by phosphoribosyl-AMP cyclohydrolase / phosphoribosyl-ATP pyrophosphohydrolase: hisE (NCTC9239_00351).
(3) Phosphoribosyl-AMP <=> 5-(5-Phospho-D-ribosylaminoformimino)-1-(5-phosphoribosyl)-imidazole-4-carboxamide. Phosphoribosyl-AMP + H2O <=> 5-(5-Phospho-D-ribosylaminoformimino)-1-(5-phosphoribosyl)-imidazole-4-carboxamide (R04037, EC 3.5.4.19). Catalysed by phosphoribosyl-AMP cyclohydrolase / phosphoribosyl-ATP pyrophosphohydrolase: hisE.
(4) 5-(5-Phospho-D-ribosylaminoformimino)-1-(5-phosphoribosyl)-imidazole-4-carboxamide <=> N-(5'-Phospho-D-1'-ribulosylformimino)-5-amino-1-(5''-phospho-D-ribosyl)-4-imidazolecarboxamide (R04640, EC 5.3.1.16). Catalysed by phosphoribosylformimino-5-aminoimidazole carboxamide ribotide isomerase: hisA (NCTC9239_00353).
(5) N-(5'-Phospho-D-1'-ribulosylformimino)-5-amino-1-(5''-phospho-D-ribosyl)-4-imidazolecarboxamide <=> D-erythro-1-(Imidazol-4-yl)glycerol 3-phosphate. N-(5'-Phospho-D-1'-ribulosylformimino)-5-amino-1-(5''-phospho-D-ribosyl)-4-imidazolecarboxamide + L-Glutamine <=> D-erythro-1-(Imidazol-4-yl)glycerol 3-phosphate + 1-(5'-Phosphoribosyl)-5-amino-4-imidazolecarboxamide + L-Glutamate (R04558, EC 4.3.2.10). Catalysed by imidazole glycerol-phosphate synthase subunit HisF: hisF (NCTC9239_00352); imidazole glycerol-phosphate synthase subunit HisH: hisH (NCTC9239_00354).
(6) D-erythro-1-(Imidazol-4-yl)glycerol 3-phosphate <=> 3-(Imidazol-4-yl)-2-oxopropyl phosphate. D-erythro-1-(Imidazol-4-yl)glycerol 3-phosphate <=> 3-(Imidazol-4-yl)-2-oxopropyl phosphate + H2O (R03457, EC 4.2.1.19). Catalysed by imidazoleglycerol-phosphate dehydratase / histidinol-phosphatase: hisB (NCTC9239_00355).
(7) 3-(Imidazol-4-yl)-2-oxopropyl phosphate <=> L-Histidinol phosphate. L-Histidinol phosphate + 2-Oxoglutarate <=> 3-(Imidazol-4-yl)-2-oxopropyl phosphate + L-Glutamate (R03243, EC 2.6.1.9). Catalysed by histidinol-phosphate aminotransferase: hisC2 (NCTC9239_00241).

Name of this pathway: Metabolic pathways - Brevundimonas vancanneytii
KEGG pathway bvy01100
Class: Pathway map
